Lachnoclostridium_13 (cgj-tang/MAMBO_MCMC_run): Terpenoid backbone biosynthesis
Organism: an organism or community that the file does not name
12 reactions and 9 genes.
The model file names no subsystems; reactions are grouped by the subsystem or pathway that their identifiers have in BiGG, VMH, KEGG or MetaCyc, so a group may be only a fragment of its pathway.

1. isopentenyl-diphosphate:NAD(P)+ oxidoreductase (rxn04113_c0), EC 1.17.1.2
   NADPH + H+ + 1-Hydroxy-2-methyl-2-butenyl 4-diphosphate → H2O + NADP + Isopentenyldiphosphate  (cytosol_0)
   Genes: (kb|g.2632.peg.9) or (kb|g.2632.peg.746)

2. trans,trans-Farnesyl-diphosphate:isopentenyl-diphosphate (rxn01486_c0), EC 2.5.1.29
   Isopentenyldiphosphate + Farnesyldiphosphate → PPi + Geranylgeranyl diphosphate  (cytosol_0)
   Genes: (kb|g.2632.peg.3177) or (kb|g.2632.peg.1859)

3. Geranyl-diphosphate:isopentenyl-diphosphate geranyltrans-transferase (rxn01466_c0), EC 2.5.1.10
   Isopentenyldiphosphate + Geranyldiphosphate → PPi + Farnesyldiphosphate  (cytosol_0)
   Genes: unknown gene and (kb|g.2632.peg.2511) and unknown genes

4. Undecaprenyl diphosphate synthase (rxn09345_c0), EC 2.5.1.31
   8 Isopentenyldiphosphate + Farnesyldiphosphate → 8 PPi + Bactoprenyl diphosphate  (cytosol_0)
   Genes: unknown gene

5. Dimethylallyl-diphosphate:isopentenyl-diphosphate (rxn01213_c0), EC 2.5.1.1
   Isopentenyldiphosphate + DMAPP → PPi + Geranyldiphosphate  (cytosol_0)
   Genes: unknown gene and (kb|g.2632.peg.2511) and unknown genes

6. dimethyallyl diphosphate:NADP+ oxidoreductase (rxn04996_c0), EC 1.17.1.2
   NADPH + H+ + 1-Hydroxy-2-methyl-2-butenyl 4-diphosphate → H2O + NADP + DMAPP  (cytosol_0)
   Genes: (kb|g.2632.peg.9) or (kb|g.2632.peg.746)

7. 1-Deoxy-D-xylulose-5-phosphate isomeroreductase (rxn03958_c0), EC 1.1.1.267
   NADP + 2-C-methyl-D-erythritol4-phosphate ⇌ NADPH + H+ + 1-deoxy-D-xylulose5-phosphate  (cytosol_0)
   Genes: kb|g.2632.peg.1341

8. 1-hydroxy-2-methyl-2-(E)-butenyl 4-diphosphate reductase (ipdp) (rxn08756_c0), EC 1.17.1.2
   NADH + H+ + 1-Hydroxy-2-methyl-2-butenyl 4-diphosphate → H2O + NAD + Isopentenyldiphosphate  (cytosol_0)
   Genes: (kb|g.2632.peg.9) or (kb|g.2632.peg.746)

9. 1-hydroxy-2-methyl-2-(E)-butenyl 4-diphosphate reductase (dmpp) (rxn08352_c0), EC 1.17.1.2
   NADH + H+ + 1-Hydroxy-2-methyl-2-butenyl 4-diphosphate → H2O + NAD + DMAPP  (cytosol_0)
   Genes: (kb|g.2632.peg.9) or (kb|g.2632.peg.746)

10. CTP: 2-C-Methyl-D-erythritol 4-phosphate cytidylyltransferase (rxn03907_c0), EC 2.7.7.60
   CTP + 2-C-methyl-D-erythritol4-phosphate ⇌ PPi + 4--cytidine5-diphospho-2-C-methyl-D-erythritol  (cytosol_0)
   Genes: kb|g.2632.peg.4158

11. ATP: 4-(Cytidine 5'-diphospho)-2-C-methyl-D-erythritol (rxn03908_c0), EC 2.7.1.148
   ATP + 4--cytidine5-diphospho-2-C-methyl-D-erythritol ⇌ ADP + 2-phospho-4--cytidine5-diphospho-2-C-methyl-D-erythritol  (cytosol_0)
   Genes: kb|g.2632.peg.4349

12. 2-Phospho-4-(cytidine 5'-diphospho)-2-C-methyl-D-erythritol (rxn03910_c0), EC 4.6.1.12
   2-phospho-4--cytidine5-diphospho-2-C-methyl-D-erythritol ⇌ CMP + 2-C-methyl-D-erythritol2-4-cyclodiphosphate  (cytosol_0)
   Genes: kb|g.2632.peg.63